Pathway: Biosynthesis of amino acids - Helicobacter pylori P12
KEGG pathway hpp01230
Organism: Helicobacter pylori P12 (Prokaryotes > Bacteria > Campylobacterota > Helicobacter)
Derived from the reference map by orthology, which does not show that the pathway is active here.
Class: Pathway map

This map presents a modular architecture of the biosynthesis pathways of twenty amino acids, which may be viewed as consisting of the core part and its extensions. The core part is the KEGG module for conversion of three-carbon compounds from glyceraldehyde-3P to pyruvate, together with the pathways around serine and glycine. This KEGG module is the most conserved one in the KEGG MODULE database and is found in almost all the completely sequenced genomes. The extensions are the pathways containing the reaction modules RM001, RM033, RM032, and RM002 for biosynthesis of branched-chain amino acids (left) and basic amino acids (bottom), and the pathways for biosynthesis of histidine and aromatic amino acids (top right). It is interesting to note that the so-called essential amino acids that cannot be synthesized in human and other organisms generally appear in these extensions. Furthermore, the bottom extension of basic amino acids appears to be most divergent containing multiple pathways for lysine biosynthesis and multiple gene sets for arginine biosynthesis.

Shikimate pathway, phosphoenolpyruvate + erythrose-4P => chorismate (module M00022, complete in this genome):
(1) Phosphoenolpyruvate + D-Erythrose 4-phosphate => 2-Dehydro-3-deoxy-D-arabino-heptonate 7-phosphate. Phosphoenolpyruvate + D-Erythrose 4-phosphate + H2O <=> 2-Dehydro-3-deoxy-D-arabino-heptonate 7-phosphate + Orthophosphate (R01826, EC 2.5.1.54). Catalysed by 3-deoxy-7-phosphoheptulonate synthase: HPP12_0132.
(2) 2-Dehydro-3-deoxy-D-arabino-heptonate 7-phosphate => 3-Dehydroquinate. 2-Dehydro-3-deoxy-D-arabino-heptonate 7-phosphate <=> 3-Dehydroquinate + Orthophosphate (R03083, EC 4.2.3.4). Catalysed by 3-dehydroquinate synthase: aroB (HPP12_0282).
(3) 3-Dehydroquinate => 3-Dehydroshikimate. 3-Dehydroquinate <=> 3-Dehydroshikimate + H2O (R03084, EC 4.2.1.10). Catalysed by 3-dehydroquinate dehydratase II: HPP12_0406.
(4) 3-Dehydroshikimate => Shikimate. Shikimate + NADP+ <=> 3-Dehydroshikimate + NADPH + H+ (R02413, EC 1.1.1.25). Catalysed by shikimate dehydrogenase: aroE (HPP12_1215).
(5) Shikimate => Shikimate 3-phosphate. ATP + Shikimate <=> ADP + Shikimate 3-phosphate (R02412, EC 2.7.1.71). Catalysed by shikimate kinase: aroK (HPP12_0156).
(6) Shikimate 3-phosphate => 5-O-(1-Carboxyvinyl)-3-phosphoshikimate. Phosphoenolpyruvate + Shikimate 3-phosphate <=> Orthophosphate + 5-O-(1-Carboxyvinyl)-3-phosphoshikimate (R03460, EC 2.5.1.19). Catalysed by 3-phosphoshikimate 1-carboxyvinyltransferase: aroA (HPP12_1019).
(7) 5-O-(1-Carboxyvinyl)-3-phosphoshikimate => Chorismate. 5-O-(1-Carboxyvinyl)-3-phosphoshikimate <=> Chorismate + Orthophosphate (R01714, EC 4.2.3.5). Catalysed by chorismate synthase: aroC (HPP12_0676).

Tryptophan biosynthesis, chorismate => tryptophan (module M00023, complete in this genome):
(1) Chorismate => Anthranilate. Chorismate + Ammonia <=> Anthranilate + Pyruvate + H2O (R00985, EC 4.1.3.27). Catalysed by anthranilate synthase component I: trpE (HPP12_1248); anthranilate synthase component II: trpG (HPP12_1247). Alternatively: Chorismate + L-Glutamine <=> Anthranilate + Pyruvate + L-Glutamate (R00986, EC 4.1.3.27). Catalysed by anthranilate synthase component I: trpE; anthranilate synthase component II: trpG.
(2) Anthranilate => N-(5-Phospho-D-ribosyl)anthranilate. N-(5-Phospho-D-ribosyl)anthranilate + Diphosphate <=> Anthranilate + 5-Phospho-alpha-D-ribose 1-diphosphate (R01073, EC 2.4.2.18). Catalysed by anthranilate phosphoribosyltransferase: trpD (HPP12_1246).
(3) N-(5-Phospho-D-ribosyl)anthranilate <=> 1-(2-Carboxyphenylamino)-1-deoxy-D-ribulose 5-phosphate (R03509, EC 5.3.1.24). Catalysed by indole-3-glycerol phosphate synthase / phosphoribosylanthranilate isomerase: trpC (HPP12_1245).
(4) 1-(2-Carboxyphenylamino)-1-deoxy-D-ribulose 5-phosphate => Indoleglycerol phosphate. 1-(2-Carboxyphenylamino)-1-deoxy-D-ribulose 5-phosphate <=> Indoleglycerol phosphate + CO2 + H2O (R03508, EC 4.1.1.48). Catalysed by indole-3-glycerol phosphate synthase: HPP12_0275; indole-3-glycerol phosphate synthase / phosphoribosylanthranilate isomerase: trpC.
(5) Indoleglycerol phosphate => L-Tryptophan. L-Serine + Indoleglycerol phosphate <=> L-Tryptophan + D-Glyceraldehyde 3-phosphate + H2O (R02722, EC 4.2.1.20). Catalysed by tryptophan synthase alpha chain: trpA (HPP12_1243); tryptophan synthase beta chain: trpB (HPP12_1244).

Threonine biosynthesis, aspartate => homoserine => threonine (module M00018, complete in this genome):
(1) L-Aspartate => 4-Phospho-L-aspartate. ATP + L-Aspartate <=> ADP + 4-Phospho-L-aspartate (R00480, EC 2.7.2.4). Catalysed by aspartate kinase: lysC (HPP12_1195).
(2) 4-Phospho-L-aspartate => L-Aspartate 4-semialdehyde. L-Aspartate 4-semialdehyde + Orthophosphate + NADP+ <=> 4-Phospho-L-aspartate + NADPH + H+ (R02291, EC 1.2.1.11). Catalysed by aspartate-semialdehyde dehydrogenase: asd (HPP12_1155).
(3) L-Aspartate 4-semialdehyde => L-Homoserine. L-Homoserine + NAD+ <=> L-Aspartate 4-semialdehyde + NADH + H+ (R01773, EC 1.1.1.3). Catalysed by homoserine dehydrogenase: hom (HPP12_0829). Alternatively: L-Homoserine + NADP+ <=> L-Aspartate 4-semialdehyde + NADPH + H+ (R01775, EC 1.1.1.3). Catalysed by homoserine dehydrogenase: hom.
(4) L-Homoserine => O-Phospho-L-homoserine. ATP + L-Homoserine <=> ADP + O-Phospho-L-homoserine (R01771, EC 2.7.1.39). Catalysed by homoserine kinase: thrB (HPP12_0394).
(5) O-Phospho-L-homoserine => L-Threonine. O-Phospho-L-homoserine + H2O <=> L-Threonine + Orthophosphate (R01466, EC 4.2.3.1). Catalysed by threonine synthase: thrC (HPP12_0100).

Pentose phosphate pathway, non-oxidative phase, fructose-6P => ribose-5P (module M00007, complete in this genome):
(1) D-Fructose 6-phosphate + D-Glyceraldehyde 3-phosphate <=> D-Erythrose 4-phosphate + D-Xylulose 5-phosphate (R01067, EC 2.2.1.1). Catalysed by transketolase: tktA (HPP12_0356).
(2) D-Erythrose 4-phosphate + D-Fructose 6-phosphate <=> Sedoheptulose 7-phosphate + D-Glyceraldehyde 3-phosphate. Sedoheptulose 7-phosphate + D-Glyceraldehyde 3-phosphate <=> D-Erythrose 4-phosphate + D-Fructose 6-phosphate (R08575, EC 2.2.1.2). Catalysed by transaldolase: tal (HPP12_1473).
(3) Sedoheptulose 7-phosphate + D-Glyceraldehyde 3-phosphate <=> D-Ribose 5-phosphate + D-Xylulose 5-phosphate (R01641, EC 2.2.1.1). Catalysed by transketolase: tktA.
(4) D-Xylulose 5-phosphate <=> D-Ribulose 5-phosphate. D-Ribulose 5-phosphate <=> D-Xylulose 5-phosphate (R01529, EC 5.1.3.1). Catalysed by ribulose-phosphate 3-epimerase: rpe (HPP12_1526).
(5) D-Ribulose 5-phosphate <=> D-Ribose 5-phosphate. D-Ribose 5-phosphate <=> D-Ribulose 5-phosphate (R01056, EC 5.3.1.6). Catalysed by ribose 5-phosphate isomerase B: rpiB (HPP12_0580).

Citrate cycle, first carbon oxidation, oxaloacetate => 2-oxoglutarate (module M00010, complete in this genome):
(1) Oxaloacetate + Acetyl-CoA => Citrate. Citrate + CoA <=> Acetyl-CoA + H2O + Oxaloacetate (R00351, EC 2.3.3.1). Catalysed by citrate synthase: gltA (HPP12_0022).
(2) Citrate => Isocitrate. Citrate <=> cis-Aconitate + H2O (R01325, EC 4.2.1.3). Catalysed by aconitate hydratase 2 / 2-methylisocitrate dehydratase: acnB (HPP12_0788). Then: Isocitrate <=> cis-Aconitate + H2O (R01900, EC 4.2.1.3). Catalysed by aconitate hydratase 2 / 2-methylisocitrate dehydratase: acnB. Alternatively: Citrate <=> Isocitrate (R01324, EC 4.2.1.3). Catalysed by aconitate hydratase 2 / 2-methylisocitrate dehydratase: acnB.
(3) Isocitrate => 2-Oxoglutarate. Isocitrate + NADP+ <=> Oxalosuccinate + NADPH + H+ (R01899, EC 1.1.1.42). Catalysed by isocitrate dehydrogenase: icd (HPP12_0023). Then: Oxalosuccinate <=> 2-Oxoglutarate + CO2 (R00268, EC 1.1.1.42). Catalysed by isocitrate dehydrogenase: icd. Alternatively: Isocitrate + NADP+ <=> 2-Oxoglutarate + CO2 + NADPH + H+ (R00267, EC 1.1.1.42). Catalysed by isocitrate dehydrogenase: icd.

Cysteine biosynthesis, serine => cysteine (module M00021, complete in this genome):
(1) L-Serine => O-Acetyl-L-serine. L-Serine + Acetyl-CoA <=> O-Acetyl-L-serine + CoA (R00586, EC 2.3.1.30). Catalysed by serine O-acetyltransferase: cysE (HPP12_1176).
(2) O-Acetyl-L-serine + Hydrogen sulfide => L-Cysteine. O-Acetyl-L-serine + Hydrogen sulfide <=> L-Cysteine + Acetate (R00897, EC 2.5.1.47). Catalysed by cysteine synthase: cysK (HPP12_0109).

Lysine biosynthesis, succinyl-DAP pathway, aspartate => lysine (module M00016, partly present):
(1) L-Aspartate => 4-Phospho-L-aspartate. Reaction R00480 (lysC), as in step 1 of module M00018.
(2) 4-Phospho-L-aspartate => L-Aspartate 4-semialdehyde. Reaction R02291 (asd), as in step 2 of module M00018.
(3) L-Aspartate 4-semialdehyde => (2S,4S)-4-Hydroxy-2,3,4,5-tetrahydrodipicolinate. L-Aspartate 4-semialdehyde + Pyruvate <=> (2S,4S)-4-Hydroxy-2,3,4,5-tetrahydrodipicolinate + H2O (R10147, EC 4.3.3.7). Catalysed by 4-hydroxy-tetrahydrodipicolinate synthase: dapA (HPP12_0430).
(4) (2S,4S)-4-Hydroxy-2,3,4,5-tetrahydrodipicolinate => 2,3,4,5-Tetrahydrodipicolinate. 2,3,4,5-Tetrahydrodipicolinate + NAD+ + H2O <=> (2S,4S)-4-Hydroxy-2,3,4,5-tetrahydrodipicolinate + NADH + H+ (R04198, EC 1.17.1.8). Catalysed by 4-hydroxy-tetrahydrodipicolinate reductase: dapB (HPP12_0516). Alternatively: 2,3,4,5-Tetrahydrodipicolinate + NADP+ + H2O <=> (2S,4S)-4-Hydroxy-2,3,4,5-tetrahydrodipicolinate + NADPH + H+ (R04199, EC 1.17.1.8). Catalysed by 4-hydroxy-tetrahydrodipicolinate reductase: dapB.
(5) 2,3,4,5-Tetrahydrodipicolinate => N-Succinyl-2-L-amino-6-oxoheptanedioate. Succinyl-CoA + 2,3,4,5-Tetrahydrodipicolinate + H2O <=> CoA + N-Succinyl-2-L-amino-6-oxoheptanedioate (R04365, EC 2.3.1.117). Catalysed by 2,3,4,5-tetrahydropyridine-2,6-dicarboxylate N-succinyltransferase: dapD (HPP12_0639).
(6) N-Succinyl-2-L-amino-6-oxoheptanedioate => N-Succinyl-LL-2,6-diaminoheptanedioate. Reaction R04475. No gene is listed for this step.
(7) N-Succinyl-LL-2,6-diaminoheptanedioate => LL-2,6-Diaminoheptanedioate. N-Succinyl-LL-2,6-diaminoheptanedioate + H2O <=> Succinate + LL-2,6-Diaminoheptanedioate (R02734, EC 3.5.1.18). Catalysed by succinyl-diaminopimelate desuccinylase: dapE (HPP12_0213).
(8) LL-2,6-Diaminoheptanedioate <=> meso-2,6-Diaminoheptanedioate (R02735, EC 5.1.1.7). Catalysed by diaminopimelate epimerase: dapF (HPP12_0572).
(9) meso-2,6-Diaminoheptanedioate => L-Lysine. meso-2,6-Diaminoheptanedioate <=> L-Lysine + CO2 (R00451, EC 4.1.1.20). Catalysed by diaminopimelate decarboxylase: lysA (HPP12_0289).

Valine/isoleucine biosynthesis, pyruvate => valine / 2-oxobutanoate => isoleucine (module M00019, partly present):
(1) Pyruvate => (S)-2-Acetolactate. Reaction R00226. No gene is listed for this step.
(2) (S)-2-Acetolactate <=> 3-Hydroxy-3-methyl-2-oxobutanoic acid (R05071, EC 1.1.1.86). Catalysed by ketol-acid reductoisomerase: ilvC (HPP12_1582).
(3) 3-Hydroxy-3-methyl-2-oxobutanoic acid => (R)-2,3-Dihydroxy-3-methylbutanoate. (R)-2,3-Dihydroxy-3-methylbutanoate + NADP+ <=> 3-Hydroxy-3-methyl-2-oxobutanoic acid + NADPH + H+ (R04440, EC 1.1.1.86). Catalysed by ketol-acid reductoisomerase: ilvC.
  Alternative to steps 2-3: (S)-2-Acetolactate => (R)-2,3-Dihydroxy-3-methylbutanoate. (R)-2,3-Dihydroxy-3-methylbutanoate + NADP+ <=> (S)-2-Acetolactate + NADPH + H+ (R04439, EC 1.1.1.86). Catalysed by ketol-acid reductoisomerase: ilvC.
(4) (R)-2,3-Dihydroxy-3-methylbutanoate => 3-Methyl-2-oxobutanoic acid. Reaction R04441. No gene is listed for this step.
(5) 3-Methyl-2-oxobutanoic acid <=> L-Valine. L-Valine + 2-Oxoglutarate <=> 3-Methyl-2-oxobutanoic acid + L-Glutamate (R01214, EC 2.6.1.42). Catalysed by branched-chain amino acid aminotransferase: ilvE (HPP12_1446).
(6) New starting compound: 2-Oxobutanoate => (S)-2-Aceto-2-hydroxybutanoate. Reaction R08648. No gene is listed for this step.
(7) (S)-2-Aceto-2-hydroxybutanoate <=> (R)-3-Hydroxy-3-methyl-2-oxopentanoate (R05069, EC 1.1.1.86). Catalysed by ketol-acid reductoisomerase: ilvC.
(8) (R)-3-Hydroxy-3-methyl-2-oxopentanoate => (R)-2,3-Dihydroxy-3-methylpentanoate. (R)-2,3-Dihydroxy-3-methylpentanoate + NADP+ <=> (R)-3-Hydroxy-3-methyl-2-oxopentanoate + NADPH + H+ (R05068, EC 1.1.1.86). Catalysed by ketol-acid reductoisomerase: ilvC.
(9) (R)-2,3-Dihydroxy-3-methylpentanoate => (S)-3-Methyl-2-oxopentanoic acid. Reaction R05070. No gene is listed for this step.
(10) (S)-3-Methyl-2-oxopentanoic acid <=> L-Isoleucine. L-Isoleucine + 2-Oxoglutarate <=> (S)-3-Methyl-2-oxopentanoic acid + L-Glutamate (R02199, EC 2.6.1.42). Catalysed by branched-chain amino acid aminotransferase: ilvE.

Glycolysis, core module involving three-carbon compounds (module M00002, partly present):
(1) Glycerone phosphate <=> D-Glyceraldehyde 3-phosphate. D-Glyceraldehyde 3-phosphate <=> Glycerone phosphate (R01015, EC 5.3.1.1). Catalysed by triosephosphate isomerase (TIM): HPP12_0195.
(2) D-Glyceraldehyde 3-phosphate <=> 3-Phospho-D-glyceroyl phosphate. D-Glyceraldehyde 3-phosphate + Orthophosphate + NAD+ <=> 3-Phospho-D-glyceroyl phosphate + NADH + H+ (R01061, EC 1.2.1.12). Catalysed by glyceraldehyde 3-phosphate dehydrogenase (phosphorylating): HPP12_0918, gap (HPP12_1309).
(3) 3-Phospho-D-glyceroyl phosphate <=> 3-Phospho-D-glycerate. ATP + 3-Phospho-D-glycerate <=> ADP + 3-Phospho-D-glyceroyl phosphate (R01512, EC 2.7.2.3). Catalysed by phosphoglycerate kinase: pgk (HPP12_1308).
(4) 3-Phospho-D-glycerate <=> 2-Phospho-D-glycerate. 2-Phospho-D-glycerate <=> 3-Phospho-D-glycerate (R01518, EC 5.4.2.12). Catalysed by 2,3-bisphosphoglycerate-independent phosphoglycerate mutase: pgm (HPP12_0970).
(5) 2-Phospho-D-glycerate <=> Phosphoenolpyruvate. 2-Phospho-D-glycerate <=> Phosphoenolpyruvate + H2O (R00658, EC 4.2.1.11). Catalysed by enolase 1/2/3: eno (HPP12_0153).
(6) Phosphoenolpyruvate => Pyruvate. Reaction R00200. No gene is listed for this step.

Tyrosine biosynthesis, chorismate => HPP => tyrosine (module M00025, partly present):
(1) Chorismate <=> Prephenate (R01715, EC 5.4.99.5). Catalysed by chorismate mutase: HPP12_0290.
(2) Prephenate => 3-(4-Hydroxyphenyl)pyruvate. Prephenate + NAD+ <=> 3-(4-Hydroxyphenyl)pyruvate + CO2 + NADH + H+ (R01728, EC 1.3.1.12). Catalysed by prephenate dehydrogenase: tyrA (HPP12_1375).
(3) 3-(4-Hydroxyphenyl)pyruvate => L-Tyrosine. L-Tyrosine + 2-Oxoglutarate <=> 3-(4-Hydroxyphenyl)pyruvate + L-Glutamate (R00734, EC 2.6.1.1). Catalysed by aspartate aminotransferase: aspB (HPP12_0685).

Serine biosynthesis, glycerate-3P => serine (module M00020, partly present):
(1) 3-Phospho-D-glycerate <=> 3-Phosphonooxypyruvate. 3-Phospho-D-glycerate + NAD+ <=> 3-Phosphonooxypyruvate + NADH + H+ (R01513, EC 1.1.1.95). Catalysed by D-3-phosphoglycerate dehydrogenase / 2-oxoglutarate reductase: serA (HPP12_1023).
(2) 3-Phosphonooxypyruvate <=> O-Phospho-L-serine. Reaction R04173. No gene is listed for this step.
(3) O-Phospho-L-serine => L-Serine. O-Phospho-L-serine + H2O <=> L-Serine + Orthophosphate (R00582, EC 3.1.3.3). Catalysed by phosphoserine phosphatase: serB (HPP12_0665).

Further reactions:
  L-Cystathionine => L-Homocysteine. L-Cystathionine + H2O <=> L-Homocysteine + Ammonia + Pyruvate (R01286, EC 4.4.1.13). Catalysed by cysteine-S-conjugate beta-lyase: metB (HPP12_0108).
  L-Methionine => S-Adenosyl-L-methionine. Orthophosphate + Diphosphate + S-Adenosyl-L-methionine <=> ATP + L-Methionine + H2O (R00177, EC 2.5.1.6). Catalysed by S-adenosylmethionine synthetase: metK (HPP12_0198).
  S-Ribosyl-L-homocysteine => L-Homocysteine. S-Ribosyl-L-homocysteine <=> (S)-4,5-Dihydroxypentane-2,3-dione + L-Homocysteine (R01291, EC 4.4.1.21). Catalysed by S-ribosylhomocysteine lyase: HPP12_0107.
  L-Arginine => L-Ornithine + Urea. L-Arginine + H2O <=> L-Ornithine + Urea (R00551, EC 3.5.3.1). Catalysed by arginase: rocF (HPP12_1513).
  D-Fructose 1,6-bisphosphate <=> D-Glyceraldehyde 3-phosphate. D-Fructose 1,6-bisphosphate <=> Glycerone phosphate + D-Glyceraldehyde 3-phosphate (R01068, EC 4.1.2.13). Catalysed by fructose-bisphosphate aldolase, class II: fba (HPP12_0173).
  (S)-1-Pyrroline-5-carboxylate => L-Proline. L-Proline + NADP+ <=> (S)-1-Pyrroline-5-carboxylate + NADPH + H+ (R01251, EC 1.5.1.2). Catalysed by pyrroline-5-carboxylate reductase: proC (HPP12_1124).
  Phenylpyruvate => L-Phenylalanine. L-Phenylalanine + 2-Oxoglutarate <=> Phenylpyruvate + L-Glutamate (R00694, EC 2.6.1.1). Catalysed by aspartate aminotransferase: aspB.
  D-Ribose 5-phosphate => 5-Phospho-alpha-D-ribose 1-diphosphate. ATP + D-Ribose 5-phosphate <=> AMP + 5-Phospho-alpha-D-ribose 1-diphosphate (R01049, EC 2.7.6.1). Catalysed by ribose-phosphate pyrophosphokinase: prsA (HPP12_0751).
  L-Aspartate <=> Oxaloacetate. L-Aspartate + 2-Oxoglutarate <=> Oxaloacetate + L-Glutamate (R00355, EC 2.6.1.1). Catalysed by aspartate aminotransferase: aspB.
  L-Glutamate => L-Glutamine. ATP + L-Glutamate + Ammonia <=> ADP + Orthophosphate + L-Glutamine (R00253, EC 6.3.1.2). Catalysed by glutamine synthetase: glnA (HPP12_0518).
  Glycine <=> L-Serine. 5,10-Methylenetetrahydrofolate + Glycine + H2O <=> Tetrahydrofolate + L-Serine (R00945, EC 2.1.2.1). Catalysed by glycine hydroxymethyltransferase: glyA (HPP12_0183).
  L-Serine => Pyruvate. L-Serine <=> Pyruvate + Ammonia (R00220, EC 4.3.1.17). Catalysed by L-serine dehydratase: HPP12_0130.
  (S)-1-Pyrroline-5-carboxylate => L-Proline. L-Proline + NAD+ <=> (S)-1-Pyrroline-5-carboxylate + NADH + H+ (R01248, EC 1.5.1.2). Catalysed by pyrroline-5-carboxylate reductase: proC.
  O-Phospho-L-serine => L-Cysteine. O-Phospho-L-serine + Hydrogen sulfide <=> L-Cysteine + Orthophosphate (R07274, EC 2.5.1.47). Catalysed by cysteine synthase: cysK.
  L-Leucine <=> 4-Methyl-2-oxopentanoate. L-Leucine + 2-Oxoglutarate <=> 4-Methyl-2-oxopentanoate + L-Glutamate (R01090, EC 2.6.1.42). Catalysed by branched-chain amino acid aminotransferase: ilvE.

Modules complete in this genome:
  Cysteine biosynthesis, serine => cysteine (M00021)
  Shikimate pathway, phosphoenolpyruvate + erythrose-4P => chorismate (M00022)
  Tryptophan biosynthesis, chorismate => tryptophan (M00023)
  Citrate cycle, first carbon oxidation, oxaloacetate => 2-oxoglutarate (M00010)
  PRPP biosynthesis, ribose-5P => PRPP (M00005)
  Pentose phosphate pathway, non-oxidative phase, fructose-6P => ribose-5P (M00007)
  Threonine biosynthesis, aspartate => homoserine => threonine (M00018)
